Arachidonic acid metabolism in Homo sapiens
Subsystem of LIHC (SysBioChalmers/EnzymeConstrained_humanModels), a genome-scale metabolic model of Homo sapiens. It holds 97 reactions and 130 genes.

1. HMR_0931, EC 1.14.14.1
   arachidonate + H+ + NADPH + O2 → 7-HETE + H2O + NADP+  (cytosol)
   Genes: CYP3A43 or CYP2D6 or CYP3A5 or CYP2C18 or CYP2E1 or CYP2J2 or CYP19A1 or CYP1B1 or CYP2C9 or CYP2C8 or CYP1A1 or CYP1A2 or CYP4B1 or CYP2U1 or CYP3A4 or CYP3A7 or CYP2C19 or CYP2S1 or CYP4F11 or CYP4Z1 or CYP4F12 or CYP4X1 or CYP4F8 or CYP2B6 or CYP2F1 or CYP2A13 or CYP2A7 or CYP2A6 or ENSG00000272532 or ENSG00000275211 or ENSG00000280905 or CYP3A7-CYP3A51P or ENSG00000282966 or ENSG00000283284

2. HMR_0932, EC 1.14.14.1
   arachidonate + H+ + NADPH + O2 → 8-HETE + H2O + NADP+  (cytosol)
   Genes: CYP3A43 or CYP2D6 or CYP3A5 or CYP2C18 or CYP2E1 or CYP2J2 or CYP19A1 or CYP1B1 or CYP2C9 or CYP2C8 or CYP1A1 or CYP1A2 or CYP4B1 or CYP2U1 or CYP3A4 or CYP3A7 or CYP2C19 or CYP2S1 or CYP4F11 or CYP4Z1 or CYP4F12 or CYP4X1 or CYP4F8 or CYP2B6 or CYP2F1 or CYP2A13 or CYP2A7 or CYP2A6 or ENSG00000272532 or ENSG00000275211 or ENSG00000280905 or CYP3A7-CYP3A51P or ENSG00000282966 or ENSG00000283284

3. HMR_0933, EC 1.14.14.1
   arachidonate + H+ + NADPH + O2 → 9-HETE + H2O + NADP+  (cytosol)
   Genes: CYP3A43 or CYP2D6 or CYP3A5 or CYP2C18 or CYP2E1 or CYP2J2 or CYP19A1 or CYP1B1 or CYP2C9 or CYP2C8 or CYP1A1 or CYP1A2 or CYP4B1 or CYP2U1 or CYP3A4 or CYP3A7 or CYP2C19 or CYP2S1 or CYP4F11 or CYP4Z1 or CYP4F12 or CYP4X1 or CYP4F8 or CYP2B6 or CYP2F1 or CYP2A13 or CYP2A7 or CYP2A6 or ENSG00000272532 or ENSG00000275211 or ENSG00000280905 or CYP3A7-CYP3A51P or ENSG00000282966 or ENSG00000283284

4. HMR_0934, EC 1.14.14.1
   arachidonate + H+ + NADPH + O2 → 10-HETE + H2O + NADP+  (cytosol)
   Genes: CYP3A43 or CYP2D6 or CYP3A5 or CYP2C18 or CYP2E1 or CYP2J2 or CYP19A1 or CYP1B1 or CYP2C9 or CYP2C8 or CYP1A1 or CYP1A2 or CYP4B1 or CYP2U1 or CYP3A4 or CYP3A7 or CYP2C19 or CYP2S1 or CYP4F11 or CYP4Z1 or CYP4F12 or CYP4X1 or CYP4F8 or CYP2B6 or CYP2F1 or CYP2A13 or CYP2A7 or CYP2A6 or ENSG00000272532 or ENSG00000275211 or ENSG00000280905 or CYP3A7-CYP3A51P or ENSG00000282966 or ENSG00000283284

5. HMR_0935, EC 1.14.14.1
   arachidonate + H+ + NADPH + O2 → 11-HETE + H2O + NADP+  (cytosol)
   Genes: CYP3A43 or CYP2D6 or CYP3A5 or CYP2C18 or CYP2E1 or CYP2J2 or CYP19A1 or CYP1B1 or CYP2C9 or CYP2C8 or CYP1A1 or CYP1A2 or CYP4B1 or CYP2U1 or CYP3A4 or CYP3A7 or CYP2C19 or CYP2S1 or CYP4F11 or CYP4Z1 or CYP4F12 or CYP4X1 or CYP4F8 or CYP2B6 or CYP2F1 or CYP2A13 or CYP2A7 or CYP2A6 or ENSG00000272532 or ENSG00000275211 or ENSG00000280905 or CYP3A7-CYP3A51P or ENSG00000282966 or ENSG00000283284

6. HMR_0936, EC 1.14.14.1
   arachidonate + H+ + NADPH + O2 → 13-HETE + H2O + NADP+  (cytosol)
   Genes: CYP3A43 or CYP2D6 or CYP3A5 or CYP2C18 or CYP2E1 or CYP2J2 or CYP19A1 or CYP1B1 or CYP2C9 or CYP2C8 or CYP1A1 or CYP1A2 or CYP4B1 or CYP2U1 or CYP3A4 or CYP3A7 or CYP2C19 or CYP2S1 or CYP4F11 or CYP4Z1 or CYP4F12 or CYP4X1 or CYP4F8 or CYP2B6 or CYP2F1 or CYP2A13 or CYP2A7 or CYP2A6 or ENSG00000272532 or ENSG00000275211 or ENSG00000280905 or CYP3A7-CYP3A51P or ENSG00000282966 or ENSG00000283284

7. HMR_0937, EC 1.14.14.1
   arachidonate + H+ + NADPH + O2 → 16(R)-HETE + H2O + NADP+  (cytosol)
   Genes: CYP3A43 or CYP2D6 or CYP3A5 or CYP2C18 or CYP2E1 or CYP2J2 or CYP19A1 or CYP1B1 or CYP2C9 or CYP2C8 or CYP1A1 or CYP1A2 or CYP4B1 or CYP2U1 or CYP3A4 or CYP3A7 or CYP2C19 or CYP2S1 or CYP4F11 or CYP4Z1 or CYP4F12 or CYP4X1 or CYP4F8 or CYP2B6 or CYP2F1 or CYP2A13 or CYP2A7 or CYP2A6 or ENSG00000272532 or ENSG00000275211 or ENSG00000280905 or ENSG00000282966 or ENSG00000283284

8. HMR_0938, EC 1.14.14.1
   arachidonate + H+ + NADPH + O2 → 17-HETE + H2O + NADP+  (cytosol)
   Genes: CYP3A43 or CYP2D6 or CYP3A5 or CYP2C18 or CYP2E1 or CYP2J2 or CYP19A1 or CYP1B1 or CYP2C9 or CYP2C8 or CYP1A1 or CYP1A2 or CYP4B1 or CYP2U1 or CYP3A4 or CYP3A7 or CYP2C19 or CYP2S1 or CYP4F11 or CYP4Z1 or CYP4F12 or CYP4X1 or CYP4F8 or CYP2B6 or CYP2F1 or CYP2A13 or CYP2A7 or CYP2A6 or ENSG00000272532 or ENSG00000275211 or ENSG00000280905 or CYP3A7-CYP3A51P or ENSG00000282966 or ENSG00000283284

9. HMR_0939, EC 1.14.14.1
   arachidonate + H+ + NADPH + O2 → 18-HETE + H2O + NADP+  (cytosol)
   Genes: CYP3A43 or CYP2D6 or CYP3A5 or CYP2C18 or CYP2E1 or CYP2J2 or CYP19A1 or CYP1B1 or CYP2C9 or CYP2C8 or CYP1A1 or CYP1A2 or CYP4B1 or CYP2U1 or CYP3A4 or CYP3A7 or CYP2C19 or CYP2S1 or CYP4F11 or CYP4Z1 or CYP4F12 or CYP4X1 or CYP4F8 or CYP2B6 or CYP2F1 or CYP2A13 or CYP2A7 or CYP2A6 or ENSG00000272532 or ENSG00000275211 or ENSG00000280905 or CYP3A7-CYP3A51P or ENSG00000282966 or ENSG00000283284

10. HMR_0940, EC 1.14.14.1
   arachidonate + H+ + NADPH + O2 → 19(S)-HETE + H2O + NADP+  (cytosol)
   Genes: CYP3A43 or CYP2D6 or CYP3A5 or CYP2C18 or CYP2E1 or CYP2J2 or CYP19A1 or CYP1B1 or CYP2C9 or CYP2C8 or CYP1A1 or CYP1A2 or CYP4B1 or CYP2U1 or CYP3A4 or CYP3A7 or CYP2C19 or CYP2S1 or CYP4F11 or CYP4Z1 or CYP4F12 or CYP4X1 or CYP4F8 or CYP2B6 or CYP2F1 or CYP2A13 or CYP2A7 or CYP2A6 or ENSG00000272532 or ENSG00000275211 or ENSG00000280905 or ENSG00000282966 or ENSG00000283284

11. Unspecific Monooxygenase, EC 1.14.14.1
   arachidonate + H+ + NADPH + O2 → 5,6-EET + H2O + NADP+  (cytosol)
   Genes: CYP3A43 or CYP2D6 or CYP3A5 or CYP2C18 or CYP2E1 or CYP2J2 or CYP19A1 or CYP1B1 or CYP2C9 or CYP2C8 or CYP1A1 or CYP1A2 or CYP4B1 or CYP2U1 or CYP3A4 or CYP3A7 or CYP2C19 or CYP2S1 or CYP4F11 or CYP4Z1 or CYP4F12 or CYP4X1 or CYP4F8 or CYP2B6 or CYP2F1 or CYP2A13 or CYP2A7 or CYP2A6 or ENSG00000272532 or ENSG00000275211 or ENSG00000280905 or ENSG00000282966 or ENSG00000283284

12. HMR_0945, EC 3.3.2.9, 3.3.2.10
   5,6-EET + H2O → 5,6-DHET  (cytosol)
   Genes: EPHX2 or EPHX1

13. HMR_0943, EC 1.14.14.1
   arachidonate + FADH2 + O2 → 5,6-EET + FAD + H2O  (cytosol)
   Genes: CYP3A43 or CYP2D6 or CYP3A5 or CYP2C18 or CYP2E1 or CYP2J2 or CYP19A1 or CYP1B1 or CYP2C9 or CYP2C8 or CYP1A1 or CYP1A2 or CYP4B1 or CYP2U1 or CYP3A4 or CYP3A7 or CYP2C19 or CYP2S1 or CYP4F11 or CYP4Z1 or CYP4F12 or CYP4X1 or CYP4F8 or CYP2B6 or CYP2F1 or CYP2A13 or CYP2A7 or CYP2A6 or ENSG00000272532 or ENSG00000275211 or ENSG00000280905 or CYP3A7-CYP3A51P or ENSG00000282966 or ENSG00000283284
   Evidence: PMID 8651708

14. HMR_0944, EC 1.14.14.1
   arachidonate + FADH2 + O2 → 5,6-EET + FAD + H2O  (endoplasmic reticulum)
   Genes: CYP3A43 or CYP2D6 or CYP3A5 or CYP2C18 or CYP2E1 or CYP2J2 or CYP19A1 or CYP1B1 or CYP2C9 or CYP2C8 or CYP1A1 or CYP1A2 or CYP4B1 or CYP2U1 or CYP3A4 or CYP3A7 or CYP2C19 or CYP2S1 or CYP4F11 or CYP4Z1 or CYP4F12 or CYP4X1 or CYP4F8 or CYP2B6 or CYP2F1 or CYP2A13 or CYP2A7 or CYP2A6 or ENSG00000272532 or ENSG00000275211 or ENSG00000280905 or CYP3A7-CYP3A51P or ENSG00000282966 or ENSG00000283284
   Evidence: PMID 8651708

15. Unspecific Monooxygenase, EC 1.14.14.1
   arachidonate + H+ + NADPH + O2 → 8,9-EET + H2O + NADP+  (cytosol)
   Genes: CYP3A43 or CYP2D6 or CYP3A5 or CYP2C18 or CYP2E1 or CYP2J2 or CYP19A1 or CYP1B1 or CYP2C9 or CYP2C8 or CYP1A1 or CYP1A2 or CYP4B1 or CYP2U1 or CYP3A4 or CYP3A7 or CYP2C19 or CYP2S1 or CYP4F11 or CYP4Z1 or CYP4F12 or CYP4X1 or CYP4F8 or CYP2B6 or CYP2F1 or CYP2A13 or CYP2A7 or CYP2A6 or ENSG00000272532 or ENSG00000275211 or ENSG00000280905 or ENSG00000282966 or ENSG00000283284

16. HMR_0949, EC 3.3.2.9, 3.3.2.10
   8,9-EET + H2O → 8,9-DHET  (cytosol)
   Genes: EPHX2 or EPHX1

17. HMR_0947, EC 1.14.14.1
   arachidonate + FADH2 + O2 → 8,9-EET + FAD + H2O  (cytosol)
   Genes: CYP3A43 or CYP2D6 or CYP3A5 or CYP2C18 or CYP2E1 or CYP2J2 or CYP19A1 or CYP1B1 or CYP2C9 or CYP2C8 or CYP1A1 or CYP1A2 or CYP4B1 or CYP2U1 or CYP3A4 or CYP3A7 or CYP2C19 or CYP2S1 or CYP4F11 or CYP4Z1 or CYP4F12 or CYP4X1 or CYP4F8 or CYP2B6 or CYP2F1 or CYP2A13 or CYP2A7 or CYP2A6 or ENSG00000272532 or ENSG00000275211 or ENSG00000280905 or CYP3A7-CYP3A51P or ENSG00000282966 or ENSG00000283284
   Evidence: PMID 8651708

18. HMR_0948, EC 1.14.14.1
   arachidonate + FADH2 + O2 → 8,9-EET + FAD + H2O  (endoplasmic reticulum)
   Genes: CYP3A43 or CYP2D6 or CYP3A5 or CYP2C18 or CYP2E1 or CYP2J2 or CYP19A1 or CYP1B1 or CYP2C9 or CYP2C8 or CYP1A1 or CYP1A2 or CYP4B1 or CYP2U1 or CYP3A4 or CYP3A7 or CYP2C19 or CYP2S1 or CYP4F11 or CYP4Z1 or CYP4F12 or CYP4X1 or CYP4F8 or CYP2B6 or CYP2F1 or CYP2A13 or CYP2A7 or CYP2A6 or ENSG00000272532 or ENSG00000275211 or ENSG00000280905 or CYP3A7-CYP3A51P or ENSG00000282966 or ENSG00000283284
   Evidence: PMID 8651708

19. HMR 0950, EC 1.14.14.1
   arachidonate + H+ + NADPH + O2 → 11,12-EET + H2O + NADP+  (cytosol)
   Genes: CYP3A43 or CYP2D6 or CYP3A5 or CYP2C18 or CYP2E1 or CYP2J2 or CYP19A1 or CYP1B1 or CYP2C9 or CYP2C8 or CYP1A1 or CYP1A2 or CYP4B1 or CYP2U1 or CYP3A4 or CYP3A7 or CYP2C19 or CYP2S1 or CYP4F11 or CYP4Z1 or CYP4F12 or CYP4X1 or CYP4F8 or CYP2B6 or CYP2F1 or CYP2A13 or CYP2A7 or CYP2A6 or ENSG00000272532 or ENSG00000275211 or ENSG00000280905 or ENSG00000282966 or ENSG00000283284

20. HMR_0953, EC 3.3.2.9, 3.3.2.10
   11,12-EET + H2O → 11,12-DHET  (cytosol)
   Genes: EPHX2 or EPHX1

21. HMR_1065, EC 1.1.1.35, 1.3.3.6, 2.3.1.154, 2.3.1.16, 3.1.2.2, 4.2.1.17, 5.1.99.4, 6.2.1.-
   11,12-EET + ATP + CoA + H+ + 2 H2O + NAD+ + O2 → 9,10-epoxy-(6Z,12Z)-octadecadienoic acid + acetyl-CoA + AMP + H2O2 + NADH + PPi  (cytosol)
   Genes: ACAA1 or HSD17B10 or HADHA or ACOX3 or ACOT7 or ACOT8 or ACOT2 or ECHS1 or SLC27A1 or HSD17B4 or BAAT or HADHB or HADH or SLC27A2 or SLC27A3 or AASDH or ACOX1 or ACSF2 or SLC27A4 or ACAA2 or ACSF3 or ACOT4 or ACOT1 or AMACR or ENSG00000263163 or ENSG00000276559

22. HMR_1066, EC 1.1.1.35, 1.3.3.6, 2.3.1.154, 2.3.1.16, 3.1.2.2, 4.2.1.17, 5.1.99.4, 6.2.1.-
   9,10-epoxy-(6Z,12Z)-octadecadienoic acid + ATP + CoA + 2 H2O + NAD+ + O2 → 7,8-epoxy-(4Z,10Z)-hexadecadienoic acid + acetyl-CoA + AMP + H+ + H2O2 + NADH + PPi  (cytosol)
   Genes: ACAA1 or HSD17B10 or HADHA or ACOX3 or ACOT7 or ACOT8 or ACOT2 or ECHS1 or SLC27A1 or HSD17B4 or BAAT or HADHB or HADH or SLC27A2 or SLC27A3 or AASDH or ACOX1 or ACSF2 or SLC27A4 or ACAA2 or ACSF3 or ACOT4 or ACOT1 or AMACR or ENSG00000263163 or ENSG00000276559

23. HMR_1067, EC 1.1.1.35, 1.3.3.6, 2.3.1.154, 2.3.1.16, 3.1.2.2, 4.2.1.17, 5.1.99.4, 6.2.1.-
   7,8-epoxy-(4Z,10Z)-hexadecadienoic acid + ATP + CoA + H+ + 2 H2O + NAD+ + O2 → 5,6-epoxy-(8Z)-tetradecenoic acid + acetyl-CoA + AMP + H2O2 + NADH + PPi  (cytosol)
   Genes: ACAA1 or HSD17B10 or HADHA or ACOX3 or ACOT7 or ACOT8 or ACOT2 or ECHS1 or SLC27A1 or HSD17B4 or BAAT or HADHB or HADH or SLC27A2 or SLC27A3 or AASDH or ACOX1 or ACSF2 or SLC27A4 or ACAA2 or ACSF3 or ACOT4 or ACOT1 or AMACR or ENSG00000263163 or ENSG00000276559

24. HMR_0951, EC 1.14.14.1
   arachidonate + FADH2 + O2 → 11,12-EET + FAD + H2O  (cytosol)
   Genes: CYP3A43 or CYP2D6 or CYP3A5 or CYP2C18 or CYP2E1 or CYP2J2 or CYP19A1 or CYP1B1 or CYP2C9 or CYP2C8 or CYP1A1 or CYP1A2 or CYP4B1 or CYP2U1 or CYP3A4 or CYP3A7 or CYP2C19 or CYP2S1 or CYP4F11 or CYP4Z1 or CYP4F12 or CYP4X1 or CYP4F8 or CYP2B6 or CYP2F1 or CYP2A13 or CYP2A7 or CYP2A6 or ENSG00000272532 or ENSG00000275211 or ENSG00000280905 or CYP3A7-CYP3A51P or ENSG00000282966 or ENSG00000283284
   Evidence: PMID 8651708

25. HMR 0954, EC 1.14.14.1
   arachidonate + H+ + NADPH + O2 → 14,15-EET + H2O + NADP+  (cytosol)
   Genes: CYP3A43 or CYP2D6 or CYP3A5 or CYP2C18 or CYP2E1 or CYP2J2 or CYP19A1 or CYP1B1 or CYP2C9 or CYP2C8 or CYP1A1 or CYP1A2 or CYP4B1 or CYP2U1 or CYP3A4 or CYP3A7 or CYP2C19 or CYP2S1 or CYP4F11 or CYP4Z1 or CYP4F12 or CYP4X1 or CYP4F8 or CYP2B6 or CYP2F1 or CYP2A13 or CYP2A7 or CYP2A6 or ENSG00000272532 or ENSG00000275211 or ENSG00000280905 or ENSG00000282966 or ENSG00000283284

26. HMR_0957, EC 3.3.2.9, 3.3.2.10
   14,15-EET + H2O → 14,15-DHET  (cytosol)
   Genes: EPHX2 or EPHX1

27. HMR_1068, EC 1.1.1.35, 1.3.3.6, 2.3.1.154, 2.3.1.16, 3.1.2.2, 4.2.1.17, 5.1.99.4, 6.2.1.-
   14,15-EET + ATP + CoA + H+ + 2 H2O + NAD+ + O2 → 12,13-epoxy-(6Z,9Z)-octadecadienoic acid + acetyl-CoA + AMP + H2O2 + NADH + PPi  (cytosol)
   Genes: ACAA1 or HSD17B10 or HADHA or ACOX3 or ACOT7 or ACOT8 or ACOT2 or ECHS1 or SLC27A1 or HSD17B4 or BAAT or HADHB or HADH or SLC27A2 or SLC27A3 or AASDH or ACOX1 or ACSF2 or SLC27A4 or ACAA2 or ACSF3 or ACOT4 or ACOT1 or AMACR or ENSG00000263163 or ENSG00000276559

28. HMR_1069, EC 1.1.1.35, 1.3.3.6, 2.3.1.154, 2.3.1.16, 3.1.2.2, 4.2.1.17, 5.1.99.4, 6.2.1.-
   12,13-epoxy-(6Z,9Z)-octadecadienoic acid + ATP + CoA + 2 H2O + NAD+ + O2 → 10,11-epoxy-(4Z,7Z)-hexadecadienoic acid + acetyl-CoA + AMP + 2 H+ + H2O2 + NADH + PPi  (cytosol)
   Genes: ACAA1 or HSD17B10 or HADHA or ACOX3 or ACOT7 or ACOT8 or ACOT2 or ECHS1 or SLC27A1 or HSD17B4 or BAAT or HADHB or HADH or SLC27A2 or SLC27A3 or AASDH or ACOX1 or ACSF2 or SLC27A4 or ACAA2 or ACSF3 or ACOT4 or ACOT1 or AMACR or ENSG00000263163 or ENSG00000276559

29. HMR_1070, EC 1.1.1.35, 1.3.3.6, 2.3.1.154, 2.3.1.16, 3.1.2.2, 4.2.1.17, 5.1.99.4, 6.2.1.-
   10,11-epoxy-(4Z,7Z)-hexadecadienoic acid + ATP + CoA + H+ + 2 H2O + NAD+ + O2 → 8,9-epoxy-(5Z)-tetradecenoic acid + acetyl-CoA + AMP + H2O2 + NADH + PPi  (cytosol)
   Genes: ACAA1 or HSD17B10 or HADHA or ACOX3 or ACOT7 or ACOT8 or ACOT2 or ECHS1 or SLC27A1 or HSD17B4 or BAAT or HADHB or HADH or SLC27A2 or SLC27A3 or AASDH or ACOX1 or ACSF2 or SLC27A4 or ACAA2 or ACSF3 or ACOT4 or ACOT1 or AMACR or ENSG00000263163 or ENSG00000276559

30. HMR_0955, EC 1.14.14.1
   arachidonate + FADH2 + O2 → 14,15-EET + FAD + H2O  (cytosol)
   Genes: CYP3A43 or CYP2D6 or CYP3A5 or CYP2C18 or CYP2E1 or CYP2J2 or CYP19A1 or CYP1B1 or CYP2C9 or CYP2C8 or CYP1A1 or CYP1A2 or CYP4B1 or CYP2U1 or CYP3A4 or CYP3A7 or CYP2C19 or CYP2S1 or CYP4F11 or CYP4Z1 or CYP4F12 or CYP4X1 or CYP4F8 or CYP2B6 or CYP2F1 or CYP2A13 or CYP2A7 or CYP2A6 or ENSG00000272532 or ENSG00000275211 or ENSG00000280905 or CYP3A7-CYP3A51P or ENSG00000282966 or ENSG00000283284
   Evidence: PMID 8651708

31. HMR_0956, EC 1.14.14.1
   arachidonate + FADH2 + O2 → 14,15-EET + FAD + H2O  (endoplasmic reticulum)
   Genes: CYP3A43 or CYP2D6 or CYP3A5 or CYP2C18 or CYP2E1 or CYP2J2 or CYP19A1 or CYP1B1 or CYP2C9 or CYP2C8 or CYP1A1 or CYP1A2 or CYP4B1 or CYP2U1 or CYP3A4 or CYP3A7 or CYP2C19 or CYP2S1 or CYP4F11 or CYP4Z1 or CYP4F12 or CYP4X1 or CYP4F8 or CYP2B6 or CYP2F1 or CYP2A13 or CYP2A7 or CYP2A6 or ENSG00000272532 or ENSG00000275211 or ENSG00000280905 or CYP3A7-CYP3A51P or ENSG00000282966 or ENSG00000283284
   Evidence: PMID 8651708

32. HMR_0958, EC 1.13.11.34
   arachidonate + O2 → 5(S)-HPETE  (cytosol)
   Genes: ALOX5 or ENSG00000275565
   Evidence: PMID 3118366, 3164719, 3006030

33. HMR_0959, EC 1.13.11.34
   5(S)-HPETE → H2O + leukotriene A4  (cytosol)
   Genes: ALOX5 or ENSG00000275565
   Evidence: PMID 3164719, 3118366, 3006030

34. Glutathione Peroxidase, EC 1.11.1.9
   5(S)-HPETE + 2 GSH → 5(S)-HETE + GSSG + H2O  (cytosol)
   Genes: GPX7 or PRDX6 or GPX8 or GPX4 or GPX2 or GPX6 or GPX3 or GPX5 or GPX1 or ENSG00000257770 or ENSG00000281185

35. HMR_0969, EC 1.14.13.30
   5(S)-HETE + H+ + NADPH + O2 → 20-hydroxy-5S-HETE + H2O + NADP+  (cytosol)
   Genes: CYP4F11 or CYP4F22 or CYP4F2 or CYP4F8 or CYP4F3
   Evidence: PMID 7929234, 1326548

36. HMR_0971, EC 1.13.11.34
   5(S)-HETE + 2 H+ + O2 → 5,15-DiHETE + H2O  (cytosol)
   Genes: ALOX5 or ENSG00000275565
   Evidence: PMID 1326548, 7929234

37. HMR_0973, EC 1.1.1.184
   5(S)-HETE + NADP+ ⇌ 5-oxo-ETE + H+ + NADPH  (cytosol)
   Genes: DHRS4 or CBR1 or CBR3 or ENSG00000284807
   Evidence: PMID 1326548, 7929234

38. Glutathione Peroxidase, EC 1.11.1.9
   5(S)-HPETE + 2 GSH → 5(S)-HETE + GSSG + H2O  (mitochondria)
   Genes: GPX7 or PRDX6 or GPX8 or GPX4 or GPX2 or GPX6 or GPX3 or GPX5 or GPX1 or ENSG00000257770 or ENSG00000281185

39. HMR_0964, EC 1.13.11.31
   5(S)-HETE + 2 H+ + O2 → H2O + leukotriene B4  (mitochondria)
   Genes: ALOX12
   Evidence: PMID 1326548, 7929234

40. Carbonyl Reductase (NADPH), EC 1.1.1.184
   leukotriene B4 + NADP+ ⇌ H+ + NADPH + 5-oxo-12-HETE  (mitochondria)
   Genes: DHRS4 or ENSG00000284807
   Evidence: PMID 1326548, 7929234

41. Carbonyl Reductase (NADPH), EC 1.1.1.184
   5(S)-HETE + NADP+ ⇌ H+ + NADPH + 5-oxo-ETE  (mitochondria)
   Genes: DHRS4 or ENSG00000284807
   Evidence: PMID 1326548, 7929234

42. Carbonyl Reductase (NADPH), EC 1.1.1.184
   5,12-DiHETE + NADP+ ⇌ 5-oxo-12-HETE + H+ + NADPH  (cytosol)
   Genes: DHRS4 or CBR1 or CBR3 or ENSG00000284807
   Evidence: PMID 7929234, 1326548

43. HMR 0979
   5-oxo-12-HETE ⇌ 5-oxo-6-trans-LTB4  (cytosol)
   Evidence: PMID 1326548, 7929234

44. Carbonyl Reductase (NADPH), EC 1.1.1.184
   leukotriene B4 + NADP+ ⇌ 5-oxo-12-HETE + H+ + NADPH  (cytosol)
   Genes: CBR1 or CBR3
   Evidence: PMID 1326548, 7929234

45. Leukotriene-B4 20-Monooxygenase, EC 1.14.13.30
   5,12-DiHETE + H+ + NADPH + O2 → 5,12,20-TriHETE + H2O + NADP+  (cytosol)
   Genes: CYP4F11 or CYP4F22 or CYP4F2 or CYP4F8 or CYP4F3
   Evidence: PMID 9837935, 2377602, 10224163

46. Arachidonate 15-Lipoxygenase, EC 1.13.11.33
   arachidonate + O2 → 15(S)-HPETE  (nucleus)
   Genes: ALOX15 or ALOX15B

47. HMR_1011, EC 1.13.11.31
   14,15-DiHETE ⇌ 15(S)-HPETE  (nucleus)
   Genes: ALOX12
   Evidence: PMID 10224163

48. HMR_1016, EC 1.13.11.34
   15(S)-HPETE + O2 → 5,6-epoxytetraene + H2O2  (nucleus)
   Genes: ALOX5 or ENSG00000275565
   Evidence: PMID 9870464, 11323741

49. HMR_1021, EC 3.3.2.9, 3.3.2.10
   5,6-epoxytetraene + H2O ⇌ lipoxin B4  (nucleus)
   Genes: EPHX2 or EPHX1
   Evidence: PMID 11323741, 9870464

50. HMR_1026, EC 3.3.2.9, 3.3.2.10
   5,6-epoxytetraene + H2O ⇌ lipoxin A4  (nucleus)
   Genes: EPHX2 or EPHX1
   Evidence: PMID 9870464, 11323741

51. HMR_0992, EC 1.14.14.1
   11,12,15-THETA ⇌ 15H-11,12-EETA + H2O  (cytosol)
   Genes: CYP3A43 or CYP2D6 or CYP3A5 or CYP2C18 or CYP2E1 or CYP2J2 or CYP19A1 or CYP1B1 or CYP2C9 or CYP2C8 or CYP1A1 or CYP1A2 or CYP4B1 or CYP2U1 or CYP3A4 or CYP3A7 or CYP2C19 or CYP2S1 or CYP4F11 or CYP4Z1 or CYP4F12 or CYP4X1 or CYP4F8 or CYP2B6 or CYP2F1 or CYP2A13 or CYP2A7 or CYP2A6 or ENSG00000272532 or ENSG00000275211 or ENSG00000280905 or ENSG00000282966 or ENSG00000283284

52. HMR_0991, EC 1.14.14.1
   15(S)-HPETE ⇌ 15H-11,12-EETA  (cytosol)
   Genes: CYP3A43 or CYP2D6 or CYP3A5 or CYP2C18 or CYP2E1 or CYP2J2 or CYP19A1 or CYP1B1 or CYP2C9 or CYP2C8 or CYP1A1 or CYP1A2 or CYP4B1 or CYP2U1 or CYP3A4 or CYP3A7 or CYP2C19 or CYP2S1 or CYP4F11 or CYP4Z1 or CYP4F12 or CYP4X1 or CYP4F8 or CYP2B6 or CYP2F1 or CYP2A13 or CYP2A7 or CYP2A6 or ENSG00000272532 or ENSG00000275211 or ENSG00000280905 or ENSG00000282966 or ENSG00000283284

53. HMR_0994, EC 1.14.14.1
   11,14,15-THETA ⇌ 11h-14,15-EETA + H2O  (cytosol)
   Genes: CYP3A43 or CYP2D6 or CYP3A5 or CYP2C18 or CYP2E1 or CYP2J2 or CYP19A1 or CYP1B1 or CYP2C9 or CYP2C8 or CYP1A1 or CYP1A2 or CYP4B1 or CYP2U1 or CYP3A4 or CYP3A7 or CYP2C19 or CYP2S1 or CYP4F11 or CYP4Z1 or CYP4F12 or CYP4X1 or CYP4F8 or CYP2B6 or CYP2F1 or CYP2A13 or CYP2A7 or CYP2A6 or ENSG00000272532 or ENSG00000275211 or ENSG00000280905 or ENSG00000282966 or ENSG00000283284

54. HMR_0993, EC 1.14.14.1
   11h-14,15-EETA ⇌ 15(S)-HPETE  (cytosol)
   Genes: CYP3A43 or CYP2D6 or CYP3A5 or CYP2C18 or CYP2E1 or CYP2J2 or CYP19A1 or CYP1B1 or CYP2C9 or CYP2C8 or CYP1A1 or CYP1A2 or CYP4B1 or CYP2U1 or CYP3A4 or CYP3A7 or CYP2C19 or CYP2S1 or CYP4F11 or CYP4Z1 or CYP4F12 or CYP4X1 or CYP4F8 or CYP2B6 or CYP2F1 or CYP2A13 or CYP2A7 or CYP2A6 or ENSG00000272532 or ENSG00000275211 or ENSG00000280905 or ENSG00000282966 or ENSG00000283284

55. HMR_1010, EC 1.13.11.31
   14,15-DiHETE ⇌ 15(S)-HPETE  (cytosol)
   Genes: ALOX12
   Evidence: PMID 10224163

56. HMR_1015, EC 1.13.11.34
   15(S)-HPETE + O2 → 5,6-epoxytetraene + H2O2  (cytosol)
   Genes: ALOX5 or ENSG00000275565
   Evidence: PMID 9870464, 11323741

57. HMR_1020, EC 3.3.2.9, 3.3.2.10
   5,6-epoxytetraene + H2O ⇌ lipoxin B4  (cytosol)
   Genes: EPHX2 or EPHX1
   Evidence: PMID 11323741, 9870464

58. HMR_1025, EC 3.3.2.9, 3.3.2.10
   5,6-epoxytetraene + H2O ⇌ lipoxin A4  (cytosol)
   Genes: EPHX2 or EPHX1
   Evidence: PMID 9870464, 11323741

59. HMR_0995, EC 1.14.99.1
   arachidonate + H+ + NADPH + O2 → 15(R)-HETE + H2O + NADP+  (cytosol)
   Genes: PTGS2 or PTGS1

60. HMR_0998, EC 1.13.11.34
   15(R)-HETE + O2 → (5S,6S)-epoxy-(15R)-hydroxy-ETE + H2O  (cytosol)
   Genes: ALOX5 or ENSG00000275565
   Evidence: PMID 11323741, 9870464

61. HMR_1002, EC 3.3.2.9, 3.3.2.10
   (5S,6S)-epoxy-(15R)-hydroxy-ETE + H2O ⇌ 15-epi-lipoxin A4  (cytosol)
   Genes: EPHX2 or EPHX1
   Evidence: PMID 11323741, 9870464

62. HMR_1006, EC 3.3.2.9, 3.3.2.10
   (5S,6S)-epoxy-(15R)-hydroxy-ETE + H2O ⇌ 15-epi-lipoxin B4  (cytosol)
   Genes: EPHX2 or EPHX1
   Evidence: PMID 11323741, 9870464

63. HMR_0997, EC 1.14.99.1
   arachidonate + H+ + NADPH + O2 → 15(R)-HETE + H2O + NADP+  (endoplasmic reticulum)
   Genes: PTGS2 or PTGS1

64. HMR_1000, EC 1.13.11.34
   15(R)-HETE + O2 → (5S,6S)-epoxy-(15R)-hydroxy-ETE + H2O  (endoplasmic reticulum)
   Genes: ALOX5 or ENSG00000275565
   Evidence: PMID 11323741, 9870464

65. HMR_1004, EC 3.3.2.9, 3.3.2.10
   (5S,6S)-epoxy-(15R)-hydroxy-ETE + H2O ⇌ 15-epi-lipoxin A4  (endoplasmic reticulum)
   Genes: EPHX2 or EPHX1
   Evidence: PMID 11323741, 9870464

66. HMR_1008, EC 3.3.2.9, 3.3.2.10
   (5S,6S)-epoxy-(15R)-hydroxy-ETE + H2O ⇌ 15-epi-lipoxin B4  (endoplasmic reticulum)
   Genes: EPHX2 or EPHX1
   Evidence: PMID 11323741, 9870464

67. HMR_1013, EC 1.13.11.34
   14,15-DiHETE + 2 H+ + O2 → H2O + lipoxin B4  (cytosol)
   Genes: ALOX5 or ENSG00000275565
   Evidence: PMID 9870464, 11323741

68. HMR_1014, EC 1.13.11.34
   14,15-DiHETE + 2 H+ + O2 → H2O + lipoxin B4  (nucleus)
   Genes: ALOX5 or ENSG00000275565
   Evidence: PMID 9870464, 11323741

69. HMR_1022, EC 3.3.2.9, 3.3.2.10
   5,6-epoxytetraene + H2O ⇌ lipoxin B4  (endoplasmic reticulum)
   Genes: EPHX2 or EPHX1
   Evidence: PMID 11323741, 9870464

70. HMR_1023, EC 3.3.2.9, 3.3.2.10
   5,6-epoxytetraene + H2O ⇌ lipoxin B4  (peroxisome)
   Genes: EPHX2 or EPHX1
   Evidence: PMID 11323741, 9870464

71. HMR_1027, EC 3.3.2.9, 3.3.2.10
   5,6-epoxytetraene + H2O ⇌ lipoxin A4  (endoplasmic reticulum)
   Genes: EPHX2 or EPHX1
   Evidence: PMID 9870464, 11323741

72. HMR_1028, EC 3.3.2.9, 3.3.2.10
   5,6-epoxytetraene + H2O ⇌ lipoxin A4  (peroxisome)
   Genes: EPHX2 or EPHX1
   Evidence: PMID 9870464, 11323741

73. HMR_1029, EC 1.13.11.31
   arachidonate + O2 → 12(S)-HPETE  (cytosol)
   Genes: ALOX12

74. Arachidonate 12-Lipoxygenase, EC 1.13.11.31
   12(S)-HPETE + 2 GSH → 12(S)-HETE + GSSG + H2O  (cytosol)
   Genes: ALOX12

75. HMR_1071, EC 1.14.13.30
   12(S)-HETE + H+ + NADPH + O2 → 12,20-diHETE + H2O + NADP+  (cytosol)
   Genes: CYP4F11 or CYP4F22 or CYP4F2 or CYP4F8 or CYP4F3
   Evidence: PMID 3040745

76. HMR_1074, EC 1.3.1.-
   12(S)-HETE + H+ + NADH ⇌ 12-hetre + NAD+  (cytosol)
   Genes: PTGR1 or HSD17B12 or TECRL

77. HMR_1075, EC 1.13.11.34
   12(S)-HETE + 2 H+ + O2 → H2O + leukotriene B4  (cytosol)
   Genes: ALOX5 or ENSG00000275565
   Evidence: PMID 9837935, 2377602, 10224163

78. HMR_1043, EC 1.11.1.9
   12(S)-HPETE ⇌ hepoxilin A3  (cytosol)
   Genes: GPX7 or PRDX6 or GPX8 or GPX4 or GPX2 or GPX6 or GPX3 or GPX5 or GPX1 or ENSG00000257770 or ENSG00000281185
   Evidence: PMID 9837935, 3942774, 2377602, 10224163

79. HMR_1050, EC 2.5.1.18
   GSH + hepoxilin A3 ⇌ hepoxilin A3-c  (cytosol)
   Genes: MGST1 or GSTO2 or GSTP1 or MGST2 or GSTT2 or GSTZ1 or GSTT2B or GSTM1 or GSTM5 or GSTM3 or MGST3 or PTGES or GSTO1 or HPGDS or GSTM4 or GSTA4 or GSTA3 or GSTA5 or GSTK1 or GSTM2 or GSTA1 or GSTA2 or GSTT1
   Evidence: PMID 9755286

80. HMR_1055, EC 3.3.2.9, 3.3.2.10
   H2O + hepoxilin A3 ⇌ trioxilin A3  (cytosol)
   Genes: EPHX2 or EPHX1
   Evidence: PMID 3942774

81. HMR_1059, EC 1.14.13.30
   H+ + hepoxilin A3 + NADPH + O2 → 20-OH-hepoxilin A3 + H2O + NADP+  (cytosol)
   Genes: CYP4F11 or CYP4F22 or CYP4F2 or CYP4F8 or CYP4F3
   Evidence: PMID 9837935, 2377602, 10224163

82. Arachidonate:Oxygen 12-Oxidoreductase, EC 1.13.11.31
   arachidonate + O2 → 12(S)-HPETE  (endoplasmic reticulum)
   Genes: ALOX12

83. Arachidonate 12-Lipoxygenase, EC 1.13.11.31
   12(S)-HPETE + 2 GSH → 12(S)-HETE + GSSG + H2O  (endoplasmic reticulum)
   Genes: ALOX12

84. HMR_1072, EC 1.14.13.30
   12(S)-HETE + H+ + NADPH + O2 → 12,20-diHETE + H2O + NADP+  (endoplasmic reticulum)
   Genes: CYP4F11 or CYP4F22 or CYP4F2 or CYP4F8 or CYP4F3
   Evidence: PMID 3040745

85. Arachidonate 5-Lipoxygenase, EC 1.13.11.34
   12(S)-HETE + 2 H+ + O2 → H2O + leukotriene B4  (endoplasmic reticulum)
   Genes: ALOX5 or ENSG00000275565
   Evidence: PMID 9837935, 2377602, 10224163

86. HMR_1049, EC 1.11.1.9
   12(S)-HPETE ⇌ hepoxilin A3  (endoplasmic reticulum)
   Genes: GPX7 or PRDX6 or GPX8 or GPX4 or GPX2 or GPX6 or GPX3 or GPX5 or GPX1 or ENSG00000257770 or ENSG00000281185
   Evidence: PMID 9837935, 3942774, 2377602, 10224163

87. HMR_1057, EC 3.3.2.9, 3.3.2.10
   H2O + hepoxilin A3 ⇌ trioxilin A3  (endoplasmic reticulum)
   Genes: EPHX2 or EPHX1
   Evidence: PMID 3942774

88. HMR_1061, EC 1.14.13.30
   H+ + hepoxilin A3 + NADPH + O2 → 20-OH-hepoxilin A3 + H2O + NADP+  (endoplasmic reticulum)
   Genes: CYP4F11 or CYP4F22 or CYP4F2 or CYP4F8 or CYP4F3
   Evidence: PMID 9837935, 2377602, 10224163

89. HMR_1045, EC 1.11.1.9
   12(S)-HPETE ⇌ hepoxilin A3  (extracellular)
   Genes: GPX7 or PRDX6 or GPX8 or GPX4 or GPX2 or GPX6 or GPX3 or GPX5 or GPX1 or ENSG00000257770 or ENSG00000281185
   Evidence: PMID 9837935, 3942774, 2377602, 10224163

90. HMR_1048, EC 1.11.1.9
   12(S)-HPETE ⇌ hepoxilin A3  (peroxisome)
   Genes: GPX7 or PRDX6 or GPX8 or GPX4 or GPX2 or GPX6 or GPX3 or GPX5 or GPX1 or ENSG00000257770 or ENSG00000281185
   Evidence: PMID 9837935, 3942774, 2377602, 10224163

91. HMR_1054, EC 2.5.1.18
   GSH + hepoxilin A3 ⇌ hepoxilin A3-c  (peroxisome)
   Genes: MGST1 or GSTO2 or GSTP1 or MGST2 or GSTT2 or GSTZ1 or GSTT2B or GSTM1 or GSTM5 or GSTM3 or MGST3 or PTGES or GSTO1 or HPGDS or GSTM4 or GSTA4 or GSTA3 or GSTA5 or GSTK1 or GSTM2 or GSTA1 or GSTA2 or GSTT1
   Evidence: PMID 9755286

92. HMR_1058, EC 3.3.2.9, 3.3.2.10
   H2O + hepoxilin A3 ⇌ trioxilin A3  (peroxisome)
   Genes: EPHX2 or EPHX1
   Evidence: PMID 3942774

93. HMR_3015, EC 3.1.2.2, 3.1.2.22
   arachidonyl-CoA + H2O → arachidonate + CoA + H+  (peroxisome)
   Genes: ACOT7 or ACOT2 or PPT1 or BAAT or ENSG00000168452 or ACOT4 or ACOT1 or ACOT6 or ENSG00000206256 or ENSG00000206329 or PPT2 or ENSG00000227600 or ENSG00000228116 or ENSG00000231618 or ENSG00000236649 or ENSG00000239974 or ENSG00000240389 or ENSG00000240592 or EGFL8 or ENSG00000242038 or ENSG00000243897 or ENSG00000244444 or ENSG00000276559
   Evidence: PMID 10092594, 6151837

94. HMR_0996, EC 1.14.99.1
   arachidonate + H+ + NADPH + O2 → 15(R)-HETE + H2O + NADP+  (peroxisome)
   Genes: PTGS2 or PTGS1

95. HMR_0999, EC 1.13.11.34
   15(R)-HETE + O2 → (5S,6S)-epoxy-(15R)-hydroxy-ETE + H2O  (peroxisome)
   Genes: ALOX5 or ENSG00000275565
   Evidence: PMID 11323741, 9870464

96. HMR_1003, EC 3.3.2.9, 3.3.2.10
   (5S,6S)-epoxy-(15R)-hydroxy-ETE + H2O ⇌ 15-epi-lipoxin A4  (peroxisome)
   Genes: EPHX2 or EPHX1
   Evidence: PMID 11323741, 9870464

97. HMR_1007, EC 3.3.2.9, 3.3.2.10
   (5S,6S)-epoxy-(15R)-hydroxy-ETE + H2O ⇌ 15-epi-lipoxin B4  (peroxisome)
   Genes: EPHX2 or EPHX1
   Evidence: PMID 11323741, 9870464